One subsystem of SRR9220156.asm1 (Gibbons-Lab/2021_microbiome_course_data), a genome-scale metabolic model of an organism or community that the file does not name: 14 reactions and 2 genes.
The model file names no subsystems; reactions are grouped by the subsystem or pathway that their identifiers have in BiGG, VMH, KEGG or MetaCyc, so a group may be only a fragment of its pathway.

- 5-Amino-2-oxopentanoate <-> 1-Pyrroline-2-carboxylate + H2O + H+ in the cytosol. 1 Pyrroline 2 carboxylate cyclation, spontaneous (no gene).
- L alaninylhistidine + H2O -> L-Alanine + L-Histidine in the cytosol. Aminopeptidase  Ala His, encoded by k141_149_24 or k141_96_9.
- L alaninylleucine + H2O -> L-Alanine + L-Leucine in the cytosol. Aminopeptidase  Ala Leu, encoded by k141_149_24 or k141_96_9.
- H2O + Leucylleucine <-> 2 L-Leucine in the cytosol. Hydrolysis of Leucylleucine in the small intestine for cellular uptake (EC 3.4.13), encoded by k141_149_24 or k141_96_9.
- L alaninylthreonine + H2O -> L-Alanine + L-Threonine in the cytosol. Aminopeptidase  Ala Thr, encoded by k141_149_24 or k141_96_9.
- L alaninyltryptophan + H2O -> L-Alanine + L-Tryptophan in the cytosol. Aminopeptidase  Ala Trp, encoded by k141_149_24 or k141_96_9.
- L glycinylglutamine + H2O -> L-Glutamine + Glycine in the cytosol. Aminopeptidase  Gly Gln, encoded by k141_149_24 or k141_96_9.
- L glycinylglutamate + H2O -> L-Glutamate + Glycine in the cytosol. Aminopeptidase  Gly Glu, encoded by k141_149_24 or k141_96_9.
- L Glycinylmethionine + H2O -> Glycine + L-Methionine in the cytosol. Aminopeptidase  Gly Met, encoded by k141_149_24 or k141_96_9.
- L glycinylserine + H2O -> Glycine + L-Serine in the cytosol. Aminopeptidase  Gly Ser, encoded by k141_149_24 or k141_96_9.
- H2O + L histidinylglycine -> Glycine + L-Histidine in the cytosol. Aminopeptidase  His Gly, encoded by k141_149_24 or k141_96_9.
- H2O + L histidinylhistidine -> 2 L-Histidine in the cytosol. Aminopeptidase  His His, encoded by k141_149_24 or k141_96_9.
- Glycylglycine + H2O -> 2 Glycine in the cytosol. Hydrolysis of glycylycine for uptake, encoded by k141_149_24 or k141_96_9.
- Glycylphenylalanine + H2O -> Glycine + L-Phenylalanine in the cytosol. Hydrolysis of glycylphenylalanine (EC 3.4.11.2), encoded by k141_149_24 or k141_96_9.

Subsystem: Alternate Carbon and Nitrogen source, Dipeptide Metabolism